AGORA2 Corynebacterium casei UCMA 3821: Exchange/demand reaction
Organism: Corynebacterium casei UCMA 3821
124 reactions and 101 genes.

1. Demand for ATP, Cytosolic
   ATP + H2O => ADP + H+ + phosphate  (cytosol)

2. DNA replication
   => DNA replication  (cytosol)
   Genes: unknown gene and CCAS_RS02145 and (CCAS_RS08075 or CCAS_RS01575) and CCAS_RS01965 and CCAS_RS05765 and CCAS_RS00345 and CCAS_RS11450 and unknown gene and CCAS_RS05745 and CCAS_RS05810 and CCAS_RS00730 and unknown gene and CCAS_RS02375 and CCAS_RS05750 and CCAS_RS01970 and unknown gene and CCAS_RS09485 and CCAS_RS06280 and unknown gene and CCAS_RS05150 and unknown gene and CCAS_RS01840 and CCAS_RS02055

3. Protein biosynthesis
   => Protein biosynthesis  (cytosol)
   Genes: CCAS_RS10865 and CCAS_RS08015 and (CCAS_RS10955 or CCAS_RS10965) and CCAS_RS10815 and CCAS_RS10890 and CCAS_RS10900 and CCAS_RS09680 and CCAS_RS10820 and CCAS_RS05145 and CCAS_RS12905 and CCAS_RS10915 and CCAS_RS02440 and CCAS_RS13605 and CCAS_RS10775 and CCAS_RS11430 and unknown gene and CCAS_RS12920 and (CCAS_RS10960 or CCAS_RS10950) and CCAS_RS10980 and CCAS_RS05740 and CCAS_RS07190 and CCAS_RS02545 and unknown gene and CCAS_RS04950 and CCAS_RS01095 and CCAS_RS10785 and CCAS_RS10970 and CCAS_RS12360 and CCAS_RS00755 and CCAS_RS12875 and CCAS_RS12745 and CCAS_RS11425 and CCAS_RS10790 and CCAS_RS10780 and CCAS_RS09555 and CCAS_RS09820 and CCAS_RS09835 and CCAS_RS10795 and CCAS_RS05405 and CCAS_RS10805 and CCAS_RS03900 and CCAS_RS10655 and CCAS_RS09815 and CCAS_RS10825 and unknown gene and CCAS_RS10860 and CCAS_RS09540 and CCAS_RS10715 and CCAS_RS10905 and unknown gene and CCAS_RS05155 and CCAS_RS09550 and CCAS_RS09840 and CCAS_RS02485 and CCAS_RS10645 and CCAS_RS09730 and CCAS_RS10895 and CCAS_RS07845 and CCAS_RS09560 and CCAS_RS10910 and CCAS_RS11035 and CCAS_RS11745 and CCAS_RS10660 and CCAS_RS03865 and CCAS_RS09545 and unknown gene and CCAS_RS10870 and CCAS_RS07930 and CCAS_RS02740 and CCAS_RS10800 and CCAS_RS11260 and CCAS_RS09565 and CCAS_RS11030 and CCAS_RS03905 and CCAS_RS10720 and CCAS_RS11380 and CCAS_RS10810

4. RNA transcription
   => RNA transcription  (cytosol)
   Genes: CCAS_RS02685 and CCAS_RS03095 and unknown gene and CCAS_RS10685 and CCAS_RS05640 and unknown gene and CCAS_RS05735 and CCAS_RS10690 and CCAS_RS02355 and unknown gene and CCAS_RS02450 and CCAS_RS10975 and unknown gene

Boundary reactions, cytosol, leaves the system: 4-Hydroxy-benzyl alcohol; 5-deoxyribose; Biotin; teichuronic acid (GlcA + GalNac, 45 repeating unit).

Boundary reactions, cytosol, both ways: 4,5-dihydroxy-2,3-pentanedione; Produced biomass; Peptidoglycan polymer (n-1 subunits).

Boundary reactions, extracellular space, both ways: 1,2-Diacyl-sn-glycerol (dioctadecanoyl, n-C18:0); meso-2,6-Diaminoheptanedioate; 2-Hydroxyphenylacetate; 4-Aminobutanoate; L-cysteate(1-); Acetate; N-acetyl-D-glucosamine; Adenosylcobalamin; D-alanine; L-alanine; L-alanyl-L-aspartate; L-alanyl-L-glutamine; L-alanyl-L-glutamate; L-alanylglycine; L-alanyl-L-histidine; L-alanyl-L-leucine; L-alanyl-L-threonine; Arbutin; L-asparagine; arsenite; arsenate; (R)-3-hydroxybutyrate; Biotin; butanesulfonate; benzoate; Benzamide; calcium(2+); Cob(I)alamin; Cob(II)alamin; Cadmium; L-cysteinylglycine; Choline; Chloride; Carbon dioxide; Co2+; cytosine; Cu2+; 2-deoxy-D-ribose; ethanesulfonate; Fe2+; Fe3+; Formate; D-Fructose; galactitol; D-Glucosamine; glycolaldehyde; D-glucose; L-glutamine; L-glutamate; Glycine; Glycyl-L-asparagine; Glycyl-L-aspartate; glycine betaine; Gly-Cys; Glycyl-L-glutamine; Glycyl-L-glutamate; Glycylleucine; Glycyl-L-methionine; Glycylphenylalanine; Glycylproline; Glycyl-L-tyrosine; proton; Water; hexanesulfonate; Hg2+; Hypoxanthine; L-isoleucine; Isethionic acid; potassium; D-lactate; L-lactate; L-leucine; Maltose; Maltohexaose; maltotriose; D-Mannose; D-Methionine; L-methionine; L-methionyl-L-alanine; L-methionine-R-sulfoxide; L-Methionine Sulfoxide; magnesium; Mn2+; D-Mannitol; 3-(n-Morpholino)Propanesulfonic Acid; methanesulfonate; Sodium; Ammonium; Nitrite; O2; oxalate(2-); Lead; Protoheme; hydrogenphosphate; L-proline; D-ribose; Riboflavin; Salicin; D-glucitol; D-serine; L-serine; sulfate; Spermidine; Succinate; Sucrose; sulfoacetate; Taurine; Thiamin; Trehalose; L-tyrosine; uracil; L-valine; Zinc.